Psychrobacter_sp_S18_bc14_testmultiplegenomes (TheMEMOLab/SalmonMicrobialGenomeAtlas_SMGA): Histidine metabolism
Organism: an organism or community that the file does not name
14 reactions and 26 genes.
The model file names no subsystems; reactions are grouped by the subsystem or pathway that their identifiers have in BiGG, VMH, KEGG or MetaCyc, so a group may be only a fragment of its pathway.

1. 1 5 phospho D ribosyl ATP diphosphate phospho alpha D ribosyl transferase (R_rxn00789), EC 2.4.2.17
   ATP + 5-Phospho-alpha-D-ribose 1-diphosphate → H+ + Diphosphate + 1-(5-Phosphoribosyl)-ATP  (cytosol)
   Genes: (Psychrobacter_sp._S18_bc14__testmultiplegenomes.RAST.CDS.1407 or Psychrobacter_sp._S18_bc14__testmultiplegenomes.RAST.CDS.1406) or Psychrobacter_sp._S18_bc14__testmultiplegenomes.RAST.CDS.1918

2. Phosphoribosyl ATP pyrophosphohydrolase (R_rxn02834), EC 3.6.1.31
   H2O + 1-(5-Phosphoribosyl)-ATP → 2 H+ + Diphosphate + 1-(5-Phosphoribosyl)-AMP  (cytosol)
   Genes: Psychrobacter_sp._S18_bc14__testmultiplegenomes.RAST.CDS.2067

3. 1 5 phospho D ribosyl AMP 1 6 hydrolase (R_rxn02835), EC 3.5.4.19
   H2O + 1-(5-Phosphoribosyl)-AMP ⇌ 1-(5-Phosphoribosyl)-5-[(5-phosphoribosylamino)methylideneamino]imidazole-4-carboxamide  (cytosol)
   Genes: Psychrobacter_sp._S18_bc14__testmultiplegenomes.RAST.CDS.2067

4. N 5 Phospho D ribosylformimino 5 amino 1 5 phospho D ribosyl 4 imidazolecarboxamide ketol isomerase (R_rxn03175), EC 5.3.1.16
   H+ + 1-(5-Phosphoribosyl)-5-[(5-phosphoribosylamino)methylideneamino]imidazole-4-carboxamide ⇌ 5-[(5-phospho-1-deoxyribulos-1-ylamino)methylideneamino]-1-(5-phosphoribosyl)imidazole-4-carboxamide  (cytosol)
   Genes: Psychrobacter_sp._S18_bc14__testmultiplegenomes.RAST.CDS.2232 or Psychrobacter_sp._S18_bc14__testmultiplegenomes.RAST.CDS.2231

5. R04558 (R_rxn03135), EC 2.4.2.-, 4.1.3.-, 4.3.2.10
   L-Glutamine + 5-[(5-phospho-1-deoxyribulos-1-ylamino)methylideneamino]-1-(5-phosphoribosyl)imidazole-4-carboxamide → 2 H+ + L-Glutamate + D-erythro-1-(Imidazol-4-yl)glycerol 3-phosphate + 5-Amino-1-(5-Phospho-D-ribosyl)imidazole-4-carboxamide  (cytosol)
   Genes: Psychrobacter_sp._S18_bc14__testmultiplegenomes.RAST.CDS.2260 or Psychrobacter_sp._S18_bc14__testmultiplegenomes.RAST.CDS.2182

6. D erythro 1 Imidazol 4 ylglycerol 3 phosphate hydro lyase (R_rxn02473), EC 4.2.1.19
   D-erythro-1-(Imidazol-4-yl)glycerol 3-phosphate → H2O + 3-(Imidazol-4-yl)-2-oxopropyl phosphate  (cytosol)
   Genes: Psychrobacter_sp._S18_bc14__testmultiplegenomes.RAST.CDS.2261

7. 5 Amino 2 oxopentanoate 2 oxoglutarate aminotransferase (R_rxn02320), EC 2.6.1.9
   2-Oxoglutarate + L-Histidinol phosphate ⇌ L-Glutamate + 3-(Imidazol-4-yl)-2-oxopropyl phosphate  (cytosol)
   Genes: Psychrobacter_sp._S18_bc14__testmultiplegenomes.RAST.CDS.1915 and Psychrobacter_sp._S18_bc14__testmultiplegenomes.RAST.CDS.746

8. N Formimino L glutamate formiminohydrolase (R_rxn01639), EC 3.5.3.8
   L-Glutamate + Formamide → H2O + N-Formimidoyl-L-glutamate  (cytosol)
   Genes: Psychrobacter_sp._S18_bc14__testmultiplegenomes.RAST.CDS.1548 or Psychrobacter_sp._S18_bc14__testmultiplegenomes.RAST.CDS.1549

9. 4 imidazolone 5 propanoate amidohydrolase (R_rxn01642), EC 3.5.2.7
   H2O + H+ + 4-Imidazolone-5-propanoate → N-Formimidoyl-L-glutamate  (cytosol)
   Genes: Psychrobacter_sp._S18_bc14__testmultiplegenomes.RAST.CDS.1550

10. 4 5 Dihydro 4 oxo 5 imidazolepropanoate hydro lyase (R_rxn02085), EC 4.2.1.49
   H+ + 4-Imidazolone-5-propanoate ⇌ H2O + Urocanate  (cytosol)
   Genes: Psychrobacter_sp._S18_bc14__testmultiplegenomes.RAST.CDS.1542 or Psychrobacter_sp._S18_bc14__testmultiplegenomes.RAST.CDS.1541 or Psychrobacter_sp._S18_bc14__testmultiplegenomes.RAST.CDS.1543 or Psychrobacter_sp._S18_bc14__testmultiplegenomes.RAST.CDS.1540

11. L Histidinol NAD plus oxidoreductase (R_rxn02159), EC 1.1.1.23
   NAD+ + L-Histidinol ⇌ H+ + NADH + histl_L  (cytosol)
   Genes: Psychrobacter_sp._S18_bc14__testmultiplegenomes.RAST.CDS.1917 or Psychrobacter_sp._S18_bc14__testmultiplegenomes.RAST.CDS.1916

12. L histidinal NAD plus oxidoreductase (R_rxn00863), EC 1.1.1.23
   H2O + NAD+ + histl_L → 2 H+ + NADH + L-Histidine  (cytosol)
   Genes: Psychrobacter_sp._S18_bc14__testmultiplegenomes.RAST.CDS.1916 or Psychrobacter_sp._S18_bc14__testmultiplegenomes.RAST.CDS.1917

13. L histidine ammonia lyase urocanate forming (R_rxn00867), EC 4.3.1.3
   L-Histidine → Ammonium + Urocanate  (cytosol)
   Genes: Psychrobacter_sp._S18_bc14__testmultiplegenomes.RAST.CDS.1547

14. Imidazole acetaldehyde NAD plus oxidoreductase (R_rxn02853), EC 1.2.1.3
   H2O + NAD+ + Imidazole-4-acetaldehyde → 2 H+ + NADH + Imidazole-4-acetate  (cytosol)
   Genes: Psychrobacter_sp._S18_bc14__testmultiplegenomes.RAST.CDS.932 or Psychrobacter_sp._S18_bc14__testmultiplegenomes.RAST.CDS.241 or Psychrobacter_sp._S18_bc14__testmultiplegenomes.RAST.CDS.1432 or Psychrobacter_sp._S18_bc14__testmultiplegenomes.RAST.CDS.354 or Psychrobacter_sp._S18_bc14__testmultiplegenomes.RAST.CDS.355